Starch and sucrose metabolism in Chroococcidiopsis thermalis PCC 7203
Subsystem of KBase model GCF_000317125.1, a genome-scale metabolic model of Chroococcidiopsis thermalis PCC 7203. It holds 8 reactions and 12 genes.
The model file names no subsystems; reactions are grouped by the subsystem or pathway that their identifiers have in BiGG, VMH, KEGG or MetaCyc, so a group may be only a fragment of its pathway.

1. maltose glucohydrolase, EC 3.2.1.20
   H2O + Maltose => 2 D-Glucose  (cytosol)
   Genes: CHRO_RS06085 and CHRO_RS18830

2. Amylomaltase (maltotetraose), EC 2.4.1.25, 2.4.1.8, 3.2.1.20
   Maltose + Maltotetraose <=> D-Glucose + Maltopentaose  (cytosol)
   Genes: CHRO_RS10685 and CHRO_RS02445 and CHRO_RS07450

3. Amylomaltase (maltopentaose), EC 2.4.1.25, 2.4.1.8, 3.2.1.20
   Maltose + Maltopentaose <=> D-Glucose + Maltohexaose  (cytosol)
   Genes: CHRO_RS10685 and CHRO_RS02445 and CHRO_RS07450

4. Amylomaltase (maltotriose), EC 2.4.1.25, 2.4.1.8, 3.2.1.20
   Maltose + Amylotriose <=> D-Glucose + Maltotetraose  (cytosol)
   Genes: CHRO_RS10685 and CHRO_RS02445 and CHRO_RS07450

5. Maltose alpha-D-glucosylmutase, EC 5.4.99.16
   Maltose <=> TRHL  (cytosol)
   Genes: CHRO_RS07455 and CHRO_RS04325

6. ATP:alpha-D-glucose-1-phosphate adenylyltransferase, EC 2.7.7.27
   ATP + Glucose-1-phosphate <=> PPi + ADPglucose  (cytosol)
   Genes: CHRO_RS04560

7. beta-D-Glucose 1-phosphate 1,6-phosphomutase, EC 5.4.2.6
   beta-D-Glucose 1-phosphate <=> beta-D-Glucose 6-phosphate  (cytosol)
   Genes: CHRO_RS03900 and CHRO_RS17580

8. CTP:alpha-D-glucose-1-phosphate cytidylyltransferase, EC 2.7.7.33
   CTP + Glucose-1-phosphate <=> PPi + CDP-glucose  (cytosol)
   Genes: CHRO_RS03630 and CHRO_RS01100

Genes: CHRO_RS06085, CHRO_RS18830, CHRO_RS10685, CHRO_RS02445, CHRO_RS07450, CHRO_RS07455, CHRO_RS04325, CHRO_RS04560, CHRO_RS03900, CHRO_RS17580, CHRO_RS03630, CHRO_RS01100